Pathway: Terpenoid backbone biosynthesis - Bifidobacterium longum subsp. longum BBMN68
KEGG pathway blb00900
Organism: Bifidobacterium longum subsp. longum BBMN68 (Prokaryotes > Bacteria > Actinomycetota > Bifidobacterium)
The steps and any description are KEGG's general ones. This genome's genes are matched to them by orthology.
Class: Metabolism > Metabolism of terpenoids and polyketides

Terpenoids, also known as isoprenoids, are a large class of natural products consisting of isoprene (C5) units. There are two biosynthetic pathways, the mevalonate pathway and the non-mevalonate pathway or the MEP/DOXP pathway, for the terpenoid building blocks: isopentenyl diphosphate (IPP) and dimethylallyl diphosphate (DMAPP). The action of prenyltransferases then generates higher-order building blocks: geranyl diphosphate (GPP), farsenyl diphosphate (FPP), and geranylgeranyl diphosphate (GGPP), which are the precursors of monoterpenoids (C10), sesquiterpenoids (C15), and diterpenoids (C20), respectively. Condensation of these building blocks gives rise to the precursors of sterols (C30) and carotenoids (C40). The MEP/DOXP pathway is absent in higher animals and fungi, but in green plants the MEP/DOXP and mevalonate pathways co-exist in separate cellular compartments. The MEP/DOXP pathway, operating in the plastids, is responsible for the formation of essential oil monoterpenes and linalyl acetate, some sesquiterpenes, diterpenes, and carotenoids and phytol. The mevalonate pathway, operating in the cytosol, gives rise to triterpenes, sterols, and most sesquiterpenes.

C5 isoprenoid biosynthesis, non-mevalonate pathway (module M00096, partly present)
Step 1: D-Glyceraldehyde 3-phosphate + Pyruvate <=> 1-Deoxy-D-xylulose 5-phosphate. Pyruvate + D-Glyceraldehyde 3-phosphate <=> 1-Deoxy-D-xylulose 5-phosphate + CO2 (R05636, EC 2.2.1.7). Catalysed by 1-deoxy-D-xylulose-5-phosphate synthase: dxs (BBMN68_880).
Step 2: 1-Deoxy-D-xylulose 5-phosphate => 2-C-Methyl-D-erythritol 4-phosphate. 2-C-Methyl-D-erythritol 4-phosphate + NADP+ <=> 1-Deoxy-D-xylulose 5-phosphate + NADPH + H+ (R05688, EC 1.1.1.267). Catalysed by 1-deoxy-D-xylulose-5-phosphate reductoisomerase: dxr (BBMN68_143).
Step 3: 2-C-Methyl-D-erythritol 4-phosphate => 4-(Cytidine 5'-diphospho)-2-C-methyl-D-erythritol. 2-C-Methyl-D-erythritol 4-phosphate + CTP <=> 4-(Cytidine 5'-diphospho)-2-C-methyl-D-erythritol + Diphosphate (R05633, EC 2.7.7.60). Catalysed by 2-C-methyl-D-erythritol 4-phosphate cytidylyltransferase: ispD (BBMN68_1087).
Step 4: 4-(Cytidine 5'-diphospho)-2-C-methyl-D-erythritol => 2-Phospho-4-(cytidine 5'-diphospho)-2-C-methyl-D-erythritol. 4-(Cytidine 5'-diphospho)-2-C-methyl-D-erythritol + ATP <=> 2-Phospho-4-(cytidine 5'-diphospho)-2-C-methyl-D-erythritol + ADP (R05634, EC 2.7.1.148). Catalysed by 4-diphosphocytidyl-2-C-methyl-D-erythritol kinase: ispE (BBMN68_1387).
Step 5: 2-Phospho-4-(cytidine 5'-diphospho)-2-C-methyl-D-erythritol => 2-C-Methyl-D-erythritol 2,4-cyclodiphosphate. 2-Phospho-4-(cytidine 5'-diphospho)-2-C-methyl-D-erythritol <=> 2-C-Methyl-D-erythritol 2,4-cyclodiphosphate + CMP (R05637, EC 4.6.1.12). Catalysed by 2-C-methyl-D-erythritol 2,4-cyclodiphosphate synthase: ispF (BBMN68_747).
Step 6: 2-C-Methyl-D-erythritol 2,4-cyclodiphosphate => 1-Hydroxy-2-methyl-2-butenyl 4-diphosphate. 2-C-Methyl-D-erythritol 2,4-cyclodiphosphate + 2 Reduced ferredoxin <=> 1-Hydroxy-2-methyl-2-butenyl 4-diphosphate + H2O + 2 Oxidized ferredoxin (R08689, EC 1.17.7.1). Catalysed by (E)-4-hydroxy-3-methylbut-2-enyl-diphosphate synthase: gcpE (BBMN68_144). Alternatively: 1-Hydroxy-2-methyl-2-butenyl 4-diphosphate + H2O + Oxidized flavodoxin <=> 2-C-Methyl-D-erythritol 2,4-cyclodiphosphate + Reduced flavodoxin (R10859, EC 1.17.7.3). Catalysed by (E)-4-hydroxy-3-methylbut-2-enyl-diphosphate synthase: gcpE.
Step 7: 1-Hydroxy-2-methyl-2-butenyl 4-diphosphate => Isopentenyl diphosphate. 1-Hydroxy-2-methyl-2-butenyl 4-diphosphate + 2 Reduced ferredoxin + 2 H+ <=> Isopentenyl diphosphate + 2 Oxidized ferredoxin + H2O (R05884, EC 1.17.7.4). Catalysed by 4-hydroxy-3-methylbut-2-en-1-yl diphosphate reductase: lytB (BBMN68_252).
Step 8: Isopentenyl diphosphate <=> Dimethylallyl diphosphate. Reaction R01123. No gene is listed for this step.

C10-C20 isoprenoid biosynthesis, bacteria (module M00364, partly present)
Step 1: Dimethylallyl diphosphate + Isopentenyl diphosphate => Geranyl diphosphate. Dimethylallyl diphosphate + Isopentenyl diphosphate <=> Diphosphate + Geranyl diphosphate (R01658, EC 2.5.1.1). Catalysed by geranylgeranyl diphosphate synthase, type I: ispA (BBMN68_317).
Step 2: Geranyl diphosphate + Isopentenyl diphosphate => trans,trans-Farnesyl diphosphate. Geranyl diphosphate + Isopentenyl diphosphate <=> Diphosphate + trans,trans-Farnesyl diphosphate (R02003, EC 2.5.1.10). Catalysed by geranylgeranyl diphosphate synthase, type I: ispA.
Step 3: trans,trans-Farnesyl diphosphate + Isopentenyl diphosphate => Geranylgeranyl diphosphate. trans,trans-Farnesyl diphosphate + Isopentenyl diphosphate <=> Diphosphate + Geranylgeranyl diphosphate (R02061, EC 2.5.1.29). Catalysed by geranylgeranyl diphosphate synthase, type I: ispA.

Further reactions
* 1-Hydroxy-2-methyl-2-butenyl 4-diphosphate => Dimethylallyl diphosphate. Dimethylallyl diphosphate + 2 Oxidized ferredoxin + H2O <=> 1-Hydroxy-2-methyl-2-butenyl 4-diphosphate + 2 Reduced ferredoxin + 2 H+ (R08210, EC 1.17.7.4). Catalysed by 4-hydroxy-3-methylbut-2-en-1-yl diphosphate reductase: lytB.
* trans,trans-Farnesyl diphosphate => di-trans,poly-cis-Undecaprenyl diphosphate. trans,trans-Farnesyl diphosphate + 8 Isopentenyl diphosphate <=> di-trans,poly-cis-Undecaprenyl diphosphate + 8 Diphosphate (R06447, EC 2.5.1.31). Catalysed by undecaprenyl diphosphate synthase: uppS (BBMN68_147).
